Lysine biosynthesis in Shigella dysenteriae serotype 1 (strain Sd197)
Subsystem of Path2Models BMID000000141473, a genome-scale metabolic model of Shigella dysenteriae serotype 1 (strain Sd197). It holds 15 reactions and 23 genes.
The model assigns no subsystems; reactions are grouped by the KEGG pathway of their KEGG reaction, so a group may be only a fragment of its pathway. Arrows are two-way because the pipeline did not curate directions.

1. ATP:L-aspartate 4-phosphotransferase (MNXR861_i), EC 2.7.2.4
   ATP + L-aspartate(1-) <=> 4-phosphonato-L-aspartic acid(2-) + ADP  (intracellular)
   Genes: SDY_0002 or SDY_3775 or SDY_4227 or MetaCyc_GJEW_4223_MONOMER

2. L-Aspartate-4-semialdehyde:NADP+ oxidoreductase (phosphorylating) (MNXR832_i), EC 1.2.1.11
   H(+) + 4-phosphonato-L-aspartic acid(2-) + NADPH <=> L-aspartate 4-semialdehyde + NADP(+) + phosphate  (intracellular)
   Genes: SDY_3579 or MetaCyc_GJEW_3575_MONOMER

3. L-Homoserine:NAD+ oxidoreductase (MNXR3044_i), EC 1.1.1.3
   H(+) + NADH(2-) + L-aspartate 4-semialdehyde <=> L-homoserine zwitterion + NAD(+)  (intracellular)
   Genes: SDY_0002 or SDY_3775

4. L-homoserine:NADP+ oxidoreductase (MNXR3045_i), EC 1.1.1.3
   H(+) + L-aspartate 4-semialdehyde + NADPH <=> L-homoserine zwitterion + NADP(+)  (intracellular)
   Genes: SDY_0002 or SDY_3775 or MetaCyc_GJEW_3771_MONOMER

5. 2,3,4,5-Tetrahydrodipicolinate:NADP+ oxidoreductase (MNXR1556_i), EC 1.3.1.26
   H(+) + NADPH + (S)-2,3-dihydrodipicolinate <=> (S)-2,3,4,5-tetrahydrodipicolinate(2-) + NADP(+)  (intracellular)
   Genes: SDY_0053

6. 2,3,4,5-Tetrahydrodipicolinate:NAD+ oxidoreductase (MNXR15595_i), EC 1.3.1.26
   H(+) + NADH(2-) + (S)-2,3-dihydrodipicolinate <=> (S)-2,3,4,5-tetrahydrodipicolinate(2-) + NAD(+)  (intracellular)
   Genes: SDY_0053

7. Succinyl-CoA:2,3,4,5-tetrahydropyridine-2,6-dicarboxylate N-succinyltransferase (MNXR5036_i), EC 2.3.1.117
   H2O + (S)-2,3,4,5-tetrahydrodipicolinate(2-) + succinyl-CoA(5-) <=> CoA + L-2-succinylamino-6-oxoheptanedioate(3-)  (intracellular)
   Genes: SDY_0182

8. N-Succinyl-L-2,6-diaminoheptanedioate:2-oxoglutarate amino-transferase (MNXR32377_i), EC 2.6.1.17
   L-2-succinylamino-6-oxoheptanedioate(3-) + L-glutamate <=> N-(3-carboxylatopropionyl)-LL-2,6-diaminopimelate(2-) + 2-oxoglutarate  (intracellular)
   Genes: SDY_3521 or MetaCyc_GJEW_3517_MONOMER

9. N-Succinyl-LL-2,6-diaminoheptanedioate amidohydrolase (MNXR4792_i), EC 3.5.1.18
   succinate(2-) + (2S,6S)-2,6-diaminopimelic acid dizwitterion <=> N-(3-carboxylatopropionyl)-LL-2,6-diaminopimelate(2-) + H2O  (intracellular)
   Genes: SDY_2656 or MetaCyc_GJEW_2652_MONOMER

10. R04336 (MNXR15641_i), EC 3.5.99.-
   H(+) + H2O + (S)-2,3,4,5-tetrahydrodipicolinate(2-) <=> (S)-2-amino-6-oxopimelate  (intracellular)

11. L-aspartate-4-semialdehyde hydro-lyase [adding pyruvate and cyclizing; (2S,4S)-4-hydroxy-2,3,4,5-tetrahydrodipicolinate-forming] (MNXR61396_i), EC 4.3.3.-, 4.3.3.7
   pyruvate + L-aspartate 4-semialdehyde <=> H(+) + H2O + (4S)-4-hydroxy-2,3,4,5-tetrahydro-(2S)-dipicolinate  (intracellular)
   Genes: SDY_2667 or MetaCyc_GJEW_2663_MONOMER

12. UDP-N-acetylmuramoyl-L-alanyl-D-glutamyl-meso-2,6-diaminoheptanedioate:D-alanyl-D-alanine ligase(ADP-forming) (MNXR5251_i), EC 6.3.2.10, 6.3.2.15
   H(+) + UDP-N-acetylmuramoyl-L-alanyl-D-glutamyl-6-carboxy-L-lysyl-D-alanyl-D-alanine + ADP + phosphate <=> UDP-N-acetylmuramoyl-L-alanyl-D-gamma-glutamyl-meso-2,6-diaminoheptanedioate(4-) + ATP + D-alanyl-D-alanine  (intracellular)
   Genes: SDY_0116 or MetaCyc_GJEW_115_MONOMER

13. UDP-N-acetylmuramoyl-L-alanyl-D-glutamate:(L)-meso-2,6-diaminoheptanedioate gamma-ligase (ADP-forming) (MNXR5186_i), EC 6.3.2.13
   H(+) + UDP-N-acetylmuramoyl-L-alanyl-D-gamma-glutamyl-meso-2,6-diaminoheptanedioate(4-) + ADP + phosphate <=> ATP + meso-2,6-diaminopimelic acid dizwitterion + UDP-N-acetylmuramoyl-L-alanyl-D-glutamate(4-)  (intracellular)
   Genes: SDY_0115 or MetaCyc_GJEW_114_MONOMER

14. LL-2,6-Diaminoheptanedioate 2-epimerase (MNXR1432_i), EC 5.1.1.7
   (2S,6S)-2,6-diaminopimelic acid dizwitterion <=> meso-2,6-diaminopimelic acid dizwitterion  (intracellular)
   Genes: SDY_3936 or MetaCyc_GJEW_3932_MONOMER

15. meso-2,6-diaminoheptanedioate carboxy-lyase (L-lysine-forming) (MNXR1430_i), EC 4.1.1.20
   H(+) + meso-2,6-diaminopimelic acid dizwitterion <=> CO(2) + L-lysinium(1+)  (intracellular)
   Genes: SDY_3055 or MetaCyc_GJEW_3051_MONOMER